# Taurine and hypotaurine metabolism - Clostridium sp. BNL1100
KEGG pathway clb00430
Organism: Clostridium sp. BNL1100 (Prokaryotes > Bacteria > Clostridia > Clostridium)
Genes are placed on KEGG's reference pathway by orthology. The organism may not use every step.
Class: Metabolism > Metabolism of other amino acids

Phosphate acetyltransferase-acetate kinase pathway, acetyl-CoA => acetate (module M00579, complete in this genome):
Step 1: Acetyl-CoA <=> Acetyl phosphate. Acetyl-CoA + Orthophosphate <=> CoA + Acetyl phosphate (R00230, EC 2.3.1.8). Catalysed by phosphate acetyltransferase: Clo1100_2542.
Step 2: Acetyl phosphate <=> Acetate. ATP + Acetate <=> ADP + Acetyl phosphate (R00315, EC 2.7.2.1). Catalysed by acetate kinase: Clo1100_2541.

Further reactions:
- Sulfoacetaldehyde => 2-Hydroxyethanesulfonate. 2-Hydroxyethanesulfonate + NAD+ <=> Sulfoacetaldehyde + NADH + H+ (R13009, EC 1.1.1.433). Catalysed by sulfoacetaldehyde reductase (NADH): Clo1100_2829.

Modules complete in this genome:
- Phosphate acetyltransferase-acetate kinase pathway, acetyl-CoA => acetate (M00579)
